Nwino SBML fbc format (chaplenf/microBiome-v2.1): Starch and sucrose metabolism
Organism: an organism or community that the file does not name
8 reactions and 3 genes.
The model file names no subsystems; reactions are grouped by the subsystem or pathway that their identifiers have in BiGG, VMH, KEGG or MetaCyc, so a group may be only a fragment of its pathway.

1. alpha-D-Glucoside glucohydrolase, EC 3.2.1.20
   H2O + Maltose => 2 D-Glucose  (cytosol)

2. Amylomaltase (maltopentaose), EC 2.4.1.25, 2.4.1.8, 3.2.1.20
   Maltose + Maltopentaose <=> D-Glucose + Maltohexaose  (cytosol)
   Genes: peg__SBML_DOT__1972 [peg_._1972]

3. Amylomaltase (maltotetraose), EC 2.4.1.25, 2.4.1.8, 3.2.1.20
   Maltose + Maltotetraose <=> D-Glucose + Maltopentaose  (cytosol)
   Genes: peg__SBML_DOT__1972 [peg_._1972]

4. Amylomaltase (maltotriose), EC 2.4.1.25, 2.4.1.8, 3.2.1.20
   Maltose + Amylotriose <=> D-Glucose + Maltotetraose  (cytosol)
   Genes: peg__SBML_DOT__1972 [peg_._1972]

5. UDPglucuronate 4-epimerase, EC 5.1.3.6
   UDPglucuronate <=> UDPgalacturonate  (cytosol)

6. 1,4-alpha-D-Glucan:orthophosphate alpha-D-glucosyltransferase, EC 2.4.1.1
   Phosphate + H+ + Starch <=> Glucose-1-phosphate + Amylose  (cytosol)

7. Trehalose-6-phosphate phosphohydrolase, EC 3.1.3.12
   H2O + Trehalose 6-phosphate => Phosphate + H+ + TRHL  (cytosol)
   Genes: peg__SBML_DOT__3044 [peg_._3044]

8. Maltose alpha-D-glucosylmutase, EC 5.4.99.16
   Maltose <=> TRHL  (cytosol)
   Genes: peg__SBML_DOT__1970 [peg_._1970]